One subsystem of 487514.18 (emmamglass/ProbioticsAndWomensHealth), a genome-scale metabolic model of Mycobacterium kyorinense: 8 reactions and 7 genes.
The model file names no subsystems; reactions are grouped by the subsystem or pathway that their identifiers have in BiGG, VMH, KEGG or MetaCyc, so a group may be only a fragment of its pathway.
Identifiers like bana:BARAN1_0305 are KEGG genes, often of other species, which seem to stand in for this genome's matching genes.

reaction | equation | compartment | EC | gene rule | PMID
anthracene,NADH:oxygen oxidoreductase (1,2-hydroxylating) | Anthracene + NADH + O2 + H+ -> cis-1,2-Anthracenediol + NAD | cytosol | 1.14.12.12 | bana:BARAN1_0305 | -
R09159 | Benzpyrene + NADH + O2 + H+ -> Benzo[a]pyrene-cis-9,10-dihydrodiol + NAD | cytosol | 1.14.12.12 | bana:BARAN1_0305 | -
rxn11655 | Fluorene + NADH + O2 + H+ -> (+)-(1R,2S)-cis-3,4-Dihydroxy-3,4-dihyd + NAD | cytosol | 1.14.12.12 | bana:BARAN1_0305 | -
Fluorene,Nadh:Oxygen Oxidoreductase | NADH + O2 + H+ + Fluorene -> 9-Fluorenol + H2O + NAD | cytosol | 1.14.-.-, 1.14.12.-, 1.14.12.12 | bana:BARAN1_0305 | -
3,4-Dihydroxyphthalate Carboxy-Lyase (3,4-Dihydroxybenzoate-Forming) | 3,4-Dihydroxyphthalate + H+ -> CO2 + Protocatechuate | cytosol | 4.1.1.69 | mrh:MycrhN_3200 | -
R09227 | Phthalate + NADH + O2 + H+ -> Phthalate 3,4-cis-dihydrodiol + NAD | cytosol | 1.14.12.- | mhib:MHIB_21350 or msp:Mspyr1_01440 or mgi:Mflv_0685 | -
rxn07608 | 2,3-Dihydroxy-2'-carboxybiphenyl + O2 -> 2-Hydroxy-6-oxo-6-(2-carboxyphenyl)-hexa-2,4-dienoate + H+ | cytosol | 1.13.-.- | ag:BAC75997 | -
rxn03921 | 1-Hydroxy-2-naphthaldehyde + H2O + NAD <-> 1-Hydroxy-2-naphthoate + NADH + 2 H+ | cytosol | 1.2.1.- | mjl:Mjls_2239 | -

Genes: bana:BARAN1_0305, mrh:MycrhN_3200, mhib:MHIB_21350, msp:Mspyr1_01440, mgi:Mflv_0685, ag:BAC75997, mjl:Mjls_2239

Subsystem: Polycyclic aromatic hydrocarbon degradation